Pathway: Arginine and proline metabolism - Thalassotalea sp. PS06
KEGG pathway thap00330
Organism: Thalassotalea sp. PS06 (Prokaryotes > Bacteria > other Gammaproteobacteria > Thalassotalea)
The steps and any description are KEGG's general ones. This genome's genes are matched to them by orthology.
Class: Metabolism > Amino acid metabolism

Proline biosynthesis, glutamate => proline (module M00015, complete in this genome):
1. L-Glutamate => L-Glutamyl 5-phosphate. ATP + L-Glutamate <=> ADP + L-Glutamyl 5-phosphate (R00239, EC 2.7.2.11). Catalysed by glutamate 5-kinase: proB (FNC98_13975), proB (FNC98_15835).
2. L-Glutamyl 5-phosphate => L-Glutamate 5-semialdehyde. L-Glutamate 5-semialdehyde + Orthophosphate + NADP+ <=> L-Glutamyl 5-phosphate + NADPH + H+ (R03313, EC 1.2.1.41). Catalysed by glutamate-5-semialdehyde dehydrogenase: FNC98_13980, FNC98_15830.
3. L-Glutamate 5-semialdehyde <=> (S)-1-Pyrroline-5-carboxylate. L-Glutamate 5-semialdehyde <=> (S)-1-Pyrroline-5-carboxylate + H2O (R03314). Non-enzymatic.
4. (S)-1-Pyrroline-5-carboxylate <=> L-Proline. L-Proline + NADP+ <=> (S)-1-Pyrroline-5-carboxylate + NADPH + H+ (R01251, EC 1.5.1.2). Catalysed by pyrroline-5-carboxylate reductase: FNC98_03075, FNC98_13985.

Proline degradation, proline => glutamate (module M00970, complete in this genome):
1. L-Proline => (S)-1-Pyrroline-5-carboxylate. L-Proline + Quinone <=> (S)-1-Pyrroline-5-carboxylate + Hydroquinone (R01253, EC 1.5.5.2). Catalysed by RHH-type transcriptional regulator, proline utilization regulon repressor / proline dehydrogenase / delta 1-pyrroline-5-carboxylate dehydrogenase: putA (FNC98_14065).
2. (S)-1-Pyrroline-5-carboxylate <=> L-Glutamate 5-semialdehyde. L-Glutamate 5-semialdehyde <=> (S)-1-Pyrroline-5-carboxylate + H2O (R03314). Non-enzymatic.
3. L-Glutamate 5-semialdehyde => L-Glutamate. L-Glutamate 5-semialdehyde + NADP+ + H2O <=> L-Glutamate + NADPH + H+ (R13148, EC 1.2.1.88). Catalysed by RHH-type transcriptional regulator, proline utilization regulon repressor / proline dehydrogenase / delta 1-pyrroline-5-carboxylate dehydrogenase: putA.

Arginine succinyltransferase pathway, arginine => glutamate (module M00879, partly present):
1. L-Arginine => N2-Succinyl-L-arginine. Succinyl-CoA + L-Arginine <=> CoA + N2-Succinyl-L-arginine (R00832, EC 2.3.1.109). Catalysed by arginine N-succinyltransferase: astA (FNC98_14590).
2. N2-Succinyl-L-arginine => N2-Succinyl-L-ornithine. N2-Succinyl-L-arginine + 2 H2O <=> N2-Succinyl-L-ornithine + CO2 + 2 Ammonia (R04189, EC 3.5.3.23). Catalysed by succinylarginine dihydrolase: astB (FNC98_05780).
3. N2-Succinyl-L-ornithine => N-Succinyl-L-glutamate 5-semialdehyde. Reaction R04217. No gene is listed for this step.
4. N-Succinyl-L-glutamate 5-semialdehyde => N-Succinyl-L-glutamate. N-Succinyl-L-glutamate 5-semialdehyde + NAD+ + H2O <=> N-Succinyl-L-glutamate + NADH + H+ (R05049, EC 1.2.1.71). Catalysed by succinylglutamic semialdehyde dehydrogenase: astD (FNC98_14595).
5. N-Succinyl-L-glutamate => L-Glutamate. N-Succinyl-L-glutamate + H2O <=> L-Glutamate + Succinate (R00411, EC 3.5.1.96). Catalysed by succinylglutamate desuccinylase: astE (FNC98_06910).

Polyamine biosynthesis, arginine => agmatine => putrescine => spermidine (module M00133, partly present):
1. L-Arginine => Agmatine. Reaction R00566. No gene is listed for this step.
2. Agmatine => Putrescine. Agmatine + H2O <=> Putrescine + Urea (R01157, EC 3.5.3.11). Catalysed by agmatinase: FNC98_06310.
3. New starting compound: S-Adenosyl-L-methionine => S-Adenosylmethioninamine. Reaction R00178. No gene is listed for this step.
4. S-Adenosylmethioninamine + Putrescine => Spermidine. S-Adenosylmethioninamine + Putrescine <=> 5'-Methylthioadenosine + Spermidine (R01920, EC 2.5.1.16). Catalysed by spermidine synthase: FNC98_15925.

Further reactions:
* N4-Acetylaminobutanal => 4-Acetamidobutanoate. N4-Acetylaminobutanal + NAD+ + H2O <=> 4-Acetamidobutanoate + NADH + H+ (R05050, EC 1.2.1.3). Catalysed by aldehyde dehydrogenase (NAD+): FNC98_11105.
* gamma-L-Glutamylputrescine => gamma-Glutamyl-gamma-aminobutyraldehyde. gamma-L-Glutamylputrescine + H2O + Oxygen <=> gamma-Glutamyl-gamma-aminobutyraldehyde + Ammonia + Hydrogen peroxide (R07415, EC 1.4.3.-). Catalysed by gamma-glutamylputrescine oxidase: FNC98_01140, FNC98_01175.
* (S)-1-Pyrroline-5-carboxylate <=> L-Proline. L-Proline + NAD+ <=> (S)-1-Pyrroline-5-carboxylate + NADH + H+ (R01248, EC 1.5.1.2). Catalysed by pyrroline-5-carboxylate reductase: FNC98_03075, FNC98_13985.
* 4-Guanidinobutanal => 4-Guanidinobutanoate. 4-Guanidinobutanal + NAD+ + H2O <=> 4-Guanidinobutanoate + NADH + H+ (R03177, EC 1.2.1.54). Catalysed by 4-guanidinobutyraldehyde dehydrogenase / NAD-dependent aldehyde dehydrogenase: FNC98_01145.
* 4-Aminobutyraldehyde => 4-Aminobutanoate. 4-Aminobutyraldehyde + NADP+ + H2O <=> 4-Aminobutanoate + NADPH + H+ (R01986, EC 1.2.1.3). Catalysed by aldehyde dehydrogenase (NAD+): FNC98_11105.
* 4-Aminobutyraldehyde => 4-Aminobutanoate. 4-Aminobutyraldehyde + NAD+ + H2O <=> 4-Aminobutanoate + NADH + H+ (R02549, EC 1.2.1.3, 1.2.1.-). Catalysed by aldehyde dehydrogenase (NAD+): FNC98_11105; 4-guanidinobutyraldehyde dehydrogenase / NAD-dependent aldehyde dehydrogenase: FNC98_01145.
* Putrescine => 4-Aminobutyraldehyde. Putrescine + Pyruvate <=> 4-Aminobutyraldehyde + L-Alanine (R08714, EC 2.6.1.113). Catalysed by putrescine---pyruvate transaminase: FNC98_01190.
* L-Glutamate 5-semialdehyde => L-Glutamate. L-Glutamate 5-semialdehyde + NAD+ + H2O <=> L-Glutamate + NADH + H+ (R00245, EC 1.2.1.88). Catalysed by RHH-type transcriptional regulator, proline utilization regulon repressor / proline dehydrogenase / delta 1-pyrroline-5-carboxylate dehydrogenase: putA.
* (S)-1-Pyrroline-5-carboxylate => L-Glutamate. (S)-1-Pyrroline-5-carboxylate + NAD+ + 2 H2O <=> L-Glutamate + NADH + H+ (R00707, EC 1.2.1.88). Catalysed by RHH-type transcriptional regulator, proline utilization regulon repressor / proline dehydrogenase / delta 1-pyrroline-5-carboxylate dehydrogenase: putA.
* L-1-Pyrroline-3-hydroxy-5-carboxylate => Hydroxyproline. Hydroxyproline + NAD+ <=> L-1-Pyrroline-3-hydroxy-5-carboxylate + NADH + H+ (R03291, EC 1.5.1.2). Catalysed by pyrroline-5-carboxylate reductase: FNC98_03075, FNC98_13985.
* L-1-Pyrroline-3-hydroxy-5-carboxylate => Hydroxyproline. Hydroxyproline + NADP+ <=> L-1-Pyrroline-3-hydroxy-5-carboxylate + NADPH + H+ (R03293, EC 1.5.1.2). Catalysed by pyrroline-5-carboxylate reductase: FNC98_03075, FNC98_13985.
* L-4-Hydroxyglutamate semialdehyde => L-erythro-4-Hydroxyglutamate. L-erythro-4-Hydroxyglutamate + NADH + H+ <=> L-4-Hydroxyglutamate semialdehyde + NAD+ + H2O (R05051, EC 1.2.1.88). Catalysed by RHH-type transcriptional regulator, proline utilization regulon repressor / proline dehydrogenase / delta 1-pyrroline-5-carboxylate dehydrogenase: putA.
* L-erythro-4-Hydroxyglutamate => (4R)-4-Hydroxy-2-oxoglutarate. L-erythro-4-Hydroxyglutamate + 2-Oxoglutarate <=> (4R)-4-Hydroxy-2-oxoglutarate + L-Glutamate (R05052, EC 2.6.1.1). Catalysed by aspartate aminotransferase: FNC98_16135.
* L-erythro-4-Hydroxyglutamate => (4R)-4-Hydroxy-2-oxoglutarate. D-Aspartate + (4R)-4-Hydroxy-2-oxoglutarate <=> Oxaloacetate + L-erythro-4-Hydroxyglutamate (R05053, EC 2.6.1.21). Catalysed by D-alanine transaminase: FNC98_05425, FNC98_10710.
* L-1-Pyrroline-3-hydroxy-5-carboxylate => L-erythro-4-Hydroxyglutamate. L-1-Pyrroline-3-hydroxy-5-carboxylate + NAD+ + 2 H2O <=> L-erythro-4-Hydroxyglutamate + NADH + H+ (R04444, EC 1.2.1.88). Catalysed by RHH-type transcriptional regulator, proline utilization regulon repressor / proline dehydrogenase / delta 1-pyrroline-5-carboxylate dehydrogenase: putA.
* L-1-Pyrroline-3-hydroxy-5-carboxylate => L-erythro-4-Hydroxyglutamate. L-1-Pyrroline-3-hydroxy-5-carboxylate + NADP+ + 2 H2O <=> L-erythro-4-Hydroxyglutamate + NADPH + H+ (R04445, EC 1.2.1.88). Catalysed by RHH-type transcriptional regulator, proline utilization regulon repressor / proline dehydrogenase / delta 1-pyrroline-5-carboxylate dehydrogenase: putA.
* Peptide => L-Proline. Peptide + H2O <=> L-Proline + Peptide (R00135, EC 3.4.11.5). Catalysed by proline iminopeptidase: pip (FNC98_14405).

Other genes on the map:
* FNC98_16515: amidase

Modules complete in this genome:
* Proline biosynthesis, glutamate => proline (M00015)
* Proline degradation, proline => glutamate (M00970)
